bin_010 (David-Lee86/min-com-choc): UTP and CTP de novo biosynthesis
Organism: an organism or community that the file does not name
3 reactions and 3 genes.

1. ATP:nucleoside-diphosphate phosphatransferase (UDPKIN-RXN)
   ATP + UDP -> ADP + UTP  (cytosol)

2. UTP:ammonia ligase(ADP-forming) (CTPSYN-RXN)
   ATP + UTP + L-glutamine + H2O -> 2 H+ + ADP + phosphate + CTP + L-glutamate  (cytosol)
   Genes: (bin_010_contig18_21548_22798_-) or (bin_010_contig18_21165_21641_-)

3. ATP:nucleoside-phosphate phosphotransferase (RXN-12002)
   ATP + UMP -> ADP + UDP  (cytosol)
   Genes: bin_010_contig13_145075_145812_+